One subsystem of SRR9275157.asm1 (Gibbons-Lab/2021_microbiome_course_data), a genome-scale metabolic model of an organism or community that the file does not name: 7 reactions and 7 genes.
The model file names no subsystems; reactions are grouped by the subsystem or pathway that their identifiers have in BiGG, VMH, KEGG or MetaCyc, so a group may be only a fragment of its pathway.

1. Fatty acid  CoA ligase  hexadecanoate, EC 6.2.1.3
   ATP + CoA + Hexadecanoate (n-C16:0) -> AMP + Palmitoyl-CoA (n-C16:0CoA) + Diphosphate  (cytosol)
   Genes: k141_105_9 or k141_111_54 or k141_159_55 or k141_160_47 or k141_165_58 or k141_168_19 or k141_75_25

2. Fatty acid  CoA ligase  hexadecenoate
   ATP + CoA + Hexadecenoate (n-C16:1) -> AMP + Hexadecenoyl-CoA (n-C16:1CoA) + Diphosphate  (cytosol)
   Genes: k141_105_9 or k141_111_54 or k141_160_47 or k141_165_58 or k141_168_19 or k141_75_25

3. Fatty acid  CoA ligase  octadecanoate, EC 6.2.1.3
   ATP + CoA + Octadecanoate (n-C18:0) -> AMP + Diphosphate + Stearoyl-CoA (n-C18:0CoA)  (cytosol)
   Genes: k141_105_9 or k141_111_54 or k141_159_55 or k141_160_47 or k141_168_19 or k141_75_25

4. Fatty acid  CoA ligase  octadecenoate
   ATP + CoA + Octadecenoate (n-C18:1) -> AMP + Octadecenoyl-CoA (n-C18:1CoA) + Diphosphate  (cytosol)
   Genes: k141_105_9 or k141_111_54 or k141_160_47 or k141_165_58 or k141_168_19 or k141_75_25

5. Fatty-acid--CoA ligase
   ATP + CoA + Vaccenic acid -> AMP + Diphosphate + Vaccenyl coenzyme A  (cytosol)
   Genes: k141_105_9 or k141_160_47 or k141_75_25

6. Linoleic acid:CoA ligase (AMP-forming), EC 6.2.1.3
   ATP + CoA + Linoleic acid (all cis C18:2) n-6 -> AMP + Linoleic coenzyme A + Diphosphate  (cytosol)
   Genes: k141_105_9 or k141_111_54 or k141_160_47 or k141_168_19 or k141_75_25

7. Fatty-acid--CoA ligase (octanoate), EC 6.2.1.3
   ATP + CoA + Octanoate (n-C8:0) -> AMP + Octanoyl-CoA (n-C8:0CoA) + Diphosphate  (cytosol)
   Genes: k141_105_9 or k141_111_54 or k141_160_47 or k141_168_19 or k141_75_25

Genes: k141_105_9, k141_111_54, k141_159_55, k141_160_47, k141_165_58, k141_168_19, k141_75_25

Subsystem: Fatty acid activation